MD3_refined (SystemsBioinformatics/pub-data): Transport, Inner Membrane
Organism: Lactiplantibacillus plantarum WCFS1
98 reactions and 42 genes.

1. 3-hydroxycinnamic acid transport via proton symport, reversible (periplasm)
   3-hydroxycinnamic acid [periplasm] + H+ [periplasm] <=> 3-hydroxycinnamic acid [cytosol] + H+ [cytosol]
   Genes: lp_2514

2. Phosphatidylethanolamine transport via ABC system (n-C12:0, periplasm)
   ATP [cytosol] + H2O [cytosol] + Phosphatidylethanolamine (didodecanoyl, n-C12:0) [cytosol] => ADP [cytosol] + H+ [cytosol] + Phosphatidylethanolamine (didodecanoyl, n-C12:0) [periplasm] + Phosphate [cytosol]
   Genes: lp_3648

3. Sucrose transport via PEP:Pyr  (periplasm)
   Phosphoenolpyruvate [cytosol] + Sucrose [periplasm] => Pyruvate [cytosol] + Sucrose 6-phosphate [cytosol]
   Genes: lp_3520

4. Phosphatidylserine transport via ABC system (n-C16:0, periplasm)
   ATP [cytosol] + H2O [cytosol] + Phosphatidylserine (dihexadecanoyl, n-C16:0) [cytosol] => ADP [cytosol] + H+ [cytosol] + Phosphate [cytosol] + Phosphatidylserine (dihexadecanoyl, n-C16:0) [periplasm]
   Genes: lp_3648

5. Trehalose transport via PEP:Pyr PTS (periplasm), EC 2.7.1.69
   Phosphoenolpyruvate [cytosol] + Trehalose [periplasm] => Pyruvate [cytosol] + Alpha,alpha'-Trehalose 6-phosphate [cytosol]
   Genes: lp_3520

6. Phosphatidylserine transport via ABC system (n-C18:0, periplasm)
   ATP [cytosol] + H2O [cytosol] + Phosphatidylserine (dioctadecanoyl, n-C18:0) [cytosol] => ADP [cytosol] + H+ [cytosol] + Phosphate [cytosol] + Phosphatidylserine (dioctadecanoyl, n-C18:0) [periplasm]
   Genes: lp_3648

7. Lactose transport via proton aniport (periplasm)
   H+ [periplasm] + Lactose [cytosol] => H+ [cytosol] + Lactose [periplasm]

8. Phosphatidylserine transport via ABC system (n-C16:1, periplasm)
   ATP [cytosol] + H2O [cytosol] + Phosphatidylserine (dihexadec-9-enoyl, n-C16:1) [cytosol] => ADP [cytosol] + H+ [cytosol] + Phosphate [cytosol] + Phosphatidylserine (dihexadec-9-enoyl, n-C16:1) [periplasm]
   Genes: lp_3648

9. Phosphatidate transport via ABC system (n-C14:1, periplasm)
   ATP [cytosol] + H2O [cytosol] + 1,2-ditetradec-7-enoyl-sn-glycerol 3-phosphate [cytosol] => ADP [cytosol] + H+ [cytosol] + 1,2-ditetradec-7-enoyl-sn-glycerol 3-phosphate [periplasm] + Phosphate [cytosol]
   Genes: lp_3648

10. Cobalt II transport via ABC system periplasm I
   ATP [cytosol] + Co2+ [periplasm] + H2O [cytosol] => ADP [cytosol] + Co2+ [cytosol] + H+ [cytosol] + Phosphate [cytosol]
   Genes: lp_0102

11. Phosphatidylglycerophosphate transport via ABC system (n-C16:0, periplasm)
   ATP [cytosol] + H2O [cytosol] + Phosphatidylglycerophosphate (dihexadecanoyl, n-C16:0) [cytosol] => ADP [cytosol] + H+ [cytosol] + Phosphatidylglycerophosphate (dihexadecanoyl, n-C16:0) [periplasm] + Phosphate [cytosol]
   Genes: lp_3648

12. Phosphatidylethanolamine transport via ABC system (n-C14:0, periplasm)
   ATP [cytosol] + H2O [cytosol] + Phosphatidylethanolamine (ditetradecanoyl, n-C14:0) [cytosol] => ADP [cytosol] + H+ [cytosol] + Phosphatidylethanolamine (ditetradecanoyl, n-C14:0) [periplasm] + Phosphate [cytosol]
   Genes: lp_3648

13. L-ascorbate transport via PEP:Pyr PTS (periplasm)
   L-Ascorbate [periplasm] + Phosphoenolpyruvate [cytosol] => L-ascorbate-6-phosphate [cytosol] + Pyruvate [cytosol]
   Genes: lp_3136

14. Phosphatidate transport via ABC system (n-C16:1, periplasm)
   ATP [cytosol] + H2O [cytosol] + 1,2-dihexadec-9-enoyl-sn-glycerol 3-phosphate [cytosol] => ADP [cytosol] + H+ [cytosol] + 1,2-dihexadec-9-enoyl-sn-glycerol 3-phosphate [periplasm] + Phosphate [cytosol]
   Genes: lp_3648

15. D-carnitine outward transport (H+ antiport)
   D-Carnitine [periplasm] + H+ [periplasm] <=> D-Carnitine [cytosol] + H+ [cytosol]
   Genes: lp_3392

16. 3-(3-hydroxyphenyl)propionate transport via proton symport, reversible (periplasm)
   3-(3-hydroxy-phenyl)propionate [periplasm] + H+ [periplasm] <=> 3-(3-hydroxy-phenyl)propionate [cytosol] + H+ [cytosol]
   Genes: lp_2514

17. N-Acetyl-D-glucosamine transport via PEP:Pyr PTS  (periplasm)
   N-Acetyl-D-glucosamine [periplasm] + Phosphoenolpyruvate [cytosol] => N-Acetyl-D-glucosamine 6-phosphate [cytosol] + Pyruvate [cytosol]
   Genes: lp_2531 or lp_3520

18. Galactitol transport via PEP:Pyr PTS (periplasm)
   Galactitol [periplasm] + Phosphoenolpyruvate [cytosol] => Galactitol 1-phosphate [cytosol] + Pyruvate [cytosol]
   Genes: lp_3548 and lp_3547

19. Phosphatidylglycerol transport via ABC system (n-C18:0, periplasm)
   ATP [cytosol] + H2O [cytosol] + Phosphatidylglycerol (dioctadecanoyl, n-C18:0) [cytosol] => ADP [cytosol] + H+ [cytosol] + Phosphatidylglycerol (dioctadecanoyl, n-C18:0) [periplasm] + Phosphate [cytosol]
   Genes: lp_3648

20. L-alanyl-L-glutamate transport in via proton symport (periplasm)
   L-alanine-L-glutamate [periplasm] + H+ [periplasm] => L-alanine-L-glutamate [cytosol] + H+ [cytosol]
   Genes: lp_0551

21. Phosphatidate transport via ABC system (n-C18:0, periplasm)
   ATP [cytosol] + H2O [cytosol] + 1,2-dioctadecanoyl-sn-glycerol 3-phosphate [cytosol] => ADP [cytosol] + H+ [cytosol] + 1,2-dioctadecanoyl-sn-glycerol 3-phosphate [periplasm] + Phosphate [cytosol]
   Genes: lp_3648

22. F- efflux transport
   Fluoride [cytosol] => Fluoride [periplasm]
   Genes: lp_0213

23. Phosphatidylserine transport via ABC system (n-C12:0, periplasm)
   ATP [cytosol] + H2O [cytosol] + Phosphatidylserine (didodecanoyl, n-C12:0) [cytosol] => ADP [cytosol] + H+ [cytosol] + Phosphate [cytosol] + Phosphatidylserine (didodecanoyl, n-C12:0) [periplasm]
   Genes: lp_3648

24. Phosphatidylethanolamine transport via ABC system (n-C16:0, periplasm)
   ATP [cytosol] + H2O [cytosol] + Phosphatidylethanolamine (dihexadecanoyl, n-C16:0) [cytosol] => ADP [cytosol] + H+ [cytosol] + Phosphatidylethanolamine (dihexadecanoyl, n-C16:0) [periplasm] + Phosphate [cytosol]
   Genes: lp_3648

25. L-aspartate transport via ABC system (periplasm), EC 3.6.3.21
   L-Aspartate [periplasm] + ATP [cytosol] + H2O [cytosol] => ADP [cytosol] + L-Aspartate [cytosol] + H+ [cytosol] + Phosphate [cytosol]
   Genes: lp_0878

26. Quorum signal AI-2 exporter
   (2R,4S)-2-methyl-2,3,3,4-tetrahydroxytetrahydrofuran [cytosol] => (2R,4S)-2-methyl-2,3,3,4-tetrahydroxytetrahydrofuran [periplasm]
   Genes: lp_1247

27. Phosphatidylserine transport via ABC system (n-C18:1, periplasm)
   ATP [cytosol] + H2O [cytosol] + Phosphatidylserine (dioctadec-11-enoyl, n-C18:1) [cytosol] => ADP [cytosol] + H+ [cytosol] + Phosphate [cytosol] + Phosphatidylserine (dioctadec-11-enoyl, n-C18:1) [periplasm]
   Genes: lp_3648

28. Phosphatidylglycerol transport via ABC system (n-C18:1, periplasm)
   ATP [cytosol] + H2O [cytosol] + Phosphatidylglycerol (dioctadec-11-enoyl, n-C18:1) [cytosol] => ADP [cytosol] + H+ [cytosol] + Phosphatidylglycerol (dioctadec-11-enoyl, n-C18:1) [periplasm] + Phosphate [cytosol]
   Genes: lp_3648

29. Putrescine transport in via proton symport
   H+ [periplasm] + Putrescine [periplasm] => H+ [cytosol] + Putrescine [cytosol]
   Genes: lp_2920

30. Cystine efflux transport
   L Cystine [cytosol] => L Cystine [periplasm]
   Genes: lp_0595

31. Sn-glycerol-3-phosphoglycerol transport via ABC system (periplasm)
   ATP [cytosol] + Glycerophosphoglycerol [periplasm] + H2O [cytosol] => ADP [cytosol] + Glycerophosphoglycerol [cytosol] + H+ [cytosol] + Phosphate [cytosol]
   Genes: lp_1327 and lp_1325

32. Sn-glycerol-3-phosphoserine transport via ABC system (periplasm)
   ATP [cytosol] + Glycerophosphoserine [periplasm] + H2O [cytosol] => ADP [cytosol] + Glycerophosphoserine [cytosol] + H+ [cytosol] + Phosphate [cytosol]
   Genes: lp_1327 and lp_1325

33. L-carnitine outward transport (H+ antiport)
   L-Carnitine [periplasm] + H+ [periplasm] <=> L-Carnitine [cytosol] + H+ [cytosol]

34. Sn-glycerol-3-phosphocholine transport via ABC system (periplasm)
   ATP [cytosol] + Sn-Glycero-3-phosphocholine [periplasm] + H2O [cytosol] => ADP [cytosol] + Sn-Glycero-3-phosphocholine [cytosol] + H+ [cytosol] + Phosphate [cytosol]
   Genes: lp_1327 and lp_1325

35. Phosphatidylserine transport via ABC system (n-C14:0, periplasm)
   ATP [cytosol] + H2O [cytosol] + Phosphatidylserine (ditetradecanoyl, n-C14:0) [cytosol] => ADP [cytosol] + H+ [cytosol] + Phosphate [cytosol] + Phosphatidylserine (ditetradecanoyl, n-C14:0) [periplasm]
   Genes: lp_3648

36. L-proline reversible transport via proton symport (periplasm)
   H+ [periplasm] + L-Proline [periplasm] <=> H+ [cytosol] + L-Proline [cytosol]

37. L-serine reversible transport via proton symport (periplasm)
   H+ [periplasm] + L-Serine [periplasm] => H+ [cytosol] + L-Serine [cytosol]
   Genes: lp_0502

38. Phosphatidate transport via ABC system (n-C18:1, periplasm)
   ATP [cytosol] + H2O [cytosol] + 1,2-dioctadec-11-enoyl-sn-glycerol 3-phosphate [cytosol] => ADP [cytosol] + H+ [cytosol] + 1,2-dioctadec-11-enoyl-sn-glycerol 3-phosphate [periplasm] + Phosphate [cytosol]
   Genes: lp_3648

39. D-sorbitol transport via PEP:Pyr PTS (periplasm)
   Phosphoenolpyruvate [cytosol] + D-Sorbitol [periplasm] => Pyruvate [cytosol] + D-Sorbitol 6-phosphate [cytosol]
   Genes: lp_3653 and lp_3618 and lp_3654

40. Cellobiose transport via PEPPyr PTS
   Cellobiose [extracellular space] + Phosphoenolpyruvate [cytosol] => 6-Phospho-beta-D-glucosyl-(1,4)-D-glucose [cytosol] + Pyruvate [cytosol]
   Genes: lp_0439

41. Phosphatidylserine transport via ABC system (n-C14:1, periplasm)
   ATP [cytosol] + H2O [cytosol] + Phosphatidylserine (ditetradec-7-enoyl, n-C14:1) [cytosol] => ADP [cytosol] + H+ [cytosol] + Phosphate [cytosol] + Phosphatidylserine (ditetradec-7-enoyl, n-C14:1) [periplasm]
   Genes: lp_3648

42. Phosphatidylglycerol transport via ABC system (n-C16:1, periplasm)
   ATP [cytosol] + H2O [cytosol] + Phosphatidylglycerol (dihexadec-9-enoyl, n-C16:1) [cytosol] => ADP [cytosol] + H+ [cytosol] + Phosphatidylglycerol (dihexadec-9-enoyl, n-C16:1) [periplasm] + Phosphate [cytosol]
   Genes: lp_3648

43. L-arginine transport out via proton antiport (cytoplasm to periplasm)
   L-Arginine [cytosol] + H+ [periplasm] => L-Arginine [periplasm] + H+ [cytosol]
   Genes: lp_1409

44. Phosphatidate transport via ABC system (n-C14:0, periplasm)
   ATP [cytosol] + H2O [cytosol] + 1,2-ditetradecanoyl-sn-glycerol 3-phosphate [cytosol] => ADP [cytosol] + H+ [cytosol] + 1,2-ditetradecanoyl-sn-glycerol 3-phosphate [periplasm] + Phosphate [cytosol]
   Genes: lp_3648

45. Transport of poly-?-1,6-N-acetyl-D-glucosamine (poly-?-1,6-N-acetyl-D-glucosamine synthase)
   Poly-?-1,6-N-acetyl-D-glucosamine [cytosol] => Poly-?-1,6-N-acetyl-D-glucosamine [periplasm]
   Genes: lp_1524

46. Phosphatidate transport via ABC system (n-C12:0, periplasm)
   ATP [cytosol] + H2O [cytosol] + 1,2-didodecanoyl-sn-glycerol 3-phosphate [cytosol] => ADP [cytosol] + H+ [cytosol] + 1,2-didodecanoyl-sn-glycerol 3-phosphate [periplasm] + Phosphate [cytosol]
   Genes: lp_3648

47. Enterochelin transport (secretion)
   Enterochelin [cytosol] + H+ [periplasm] => Enterochelin [periplasm] + H+ [cytosol]
   Genes: lp_0492

48. Glycerol-3-phosphate : phosphate antiporter (periplasm)
   Glycerol 3-phosphate [periplasm] + Phosphate [cytosol] => Glycerol 3-phosphate [cytosol] + Phosphate [periplasm]
   Genes: lp_2038

49. L-alanyl-D-glutamate transport in via proton symport (periplasm)
   L-alanine-D-glutamate [periplasm] + H+ [periplasm] => L-alanine-D-glutamate [cytosol] + H+ [cytosol]
   Genes: lp_0551

50. Sn-Glycerol 2-phosphate transport via ABC system (periplasm)
   ATP [cytosol] + Glycerol 2-phosphate [periplasm] + H2O [cytosol] => ADP [cytosol] + Glycerol 2-phosphate [cytosol] + H+ [cytosol] + Phosphate [cytosol]
   Genes: lp_1327 and lp_1325

51. FMN transporter, periplasm
   FMN [cytosol] => FMN [periplasm]
   Genes: lp_1386

52. Phosphatidylglycerophosphate transport via ABC system (n-C14:0, periplasm)
   ATP [cytosol] + H2O [cytosol] + Phosphatidylglycerophosphate (ditetradecanoyl, n-C14:0) [cytosol] => ADP [cytosol] + H+ [cytosol] + Phosphatidylglycerophosphate (ditetradecanoyl, n-C14:0) [periplasm] + Phosphate [cytosol]
   Genes: lp_3648

53. Phosphatidylglycerol transport via ABC system (n-C16:0, periplasm)
   ATP [cytosol] + H2O [cytosol] + Phosphatidylglycerol (dihexadecanoyl, n-C16:0) [cytosol] => ADP [cytosol] + H+ [cytosol] + Phosphatidylglycerol (dihexadecanoyl, n-C16:0) [periplasm] + Phosphate [cytosol]
   Genes: lp_3648

54. Phosphatidylethanolamine transport via ABC system (n-C14:1, periplasm)
   ATP [cytosol] + H2O [cytosol] + Phosphatidylethanolamine (ditetradec-7-enoyl, n-C14:1) [cytosol] => ADP [cytosol] + H+ [cytosol] + Phosphatidylethanolamine (ditetradec-7-enoyl, n-C14:1) [periplasm] + Phosphate [cytosol]
   Genes: lp_3648

55. Melibiose transport in via antiport (periplasm)
   H+ [periplasm] + Melibiose [cytosol] => H+ [cytosol] + Melibiose [periplasm]
   Genes: lp_3082

56. Phosphatidylethanolamine transport via ABC system (n-C18:1, periplasm)
   ATP [cytosol] + H2O [cytosol] + Phosphatidylethanolamine (dioctadec-11-enoyl, n-C18:1) [cytosol] => ADP [cytosol] + H+ [cytosol] + Phosphatidylethanolamine (dioctadec-11-enoyl, n-C18:1) [periplasm] + Phosphate [cytosol]
   Genes: lp_3648

57. Mannitol transport via PEP:Pyr PTS (periplasm)
   D-Mannitol [periplasm] + Phosphoenolpyruvate [cytosol] => D-Mannitol 1-phosphate [cytosol] + Pyruvate [cytosol]
   Genes: lp_3542 or (lp_3653 and lp_3618 and lp_3654)

58. L-cysteine uptake via ABC system (periplasm), EC 3.6.3.21
   ATP [cytosol] + L-Cysteine [periplasm] + H2O [cytosol] => ADP [cytosol] + L-Cysteine [cytosol] + H+ [cytosol] + Phosphate [cytosol]
   Genes: lp_3210

59. Phosphatidylglycerol transport via ABC system (n-C14:1, periplasm)
   ATP [cytosol] + H2O [cytosol] + Phosphatidylglycerol (ditetradec-7-enoyl, n-C14:1) [cytosol] => ADP [cytosol] + H+ [cytosol] + Phosphatidylglycerol (ditetradec-7-enoyl, n-C14:1) [periplasm] + Phosphate [cytosol]
   Genes: lp_3648

60. L-valine transport out via proton antiport (periplasm)
   H+ [periplasm] + L-Valine [cytosol] => H+ [cytosol] + L-Valine [periplasm]
   Genes: lp_0982

61. Phosphatidylethanolamine transport via ABC system (n-C18:0, periplasm)
   ATP [cytosol] + H2O [cytosol] + Phosphatidylethanolamine (dioctadecanoyl, n-C18:0) [cytosol] => ADP [cytosol] + H+ [cytosol] + Phosphatidylethanolamine (dioctadecanoyl, n-C18:0) [periplasm] + Phosphate [cytosol]
   Genes: lp_3648

62. N-acetylmuramate transport via PEP:Pyr PTS (periplasm)
   N-Acetylmuramate [periplasm] + Phosphoenolpyruvate [cytosol] => N-acetylmuramate 6-phosphate [cytosol] + Pyruvate [cytosol]
   Genes: lp_3520

63. Maltose transport via PEP:Pyr PTS (periplasm)
   Maltose [periplasm] + Phosphoenolpyruvate [cytosol] => Maltose 6'-phosphate [cytosol] + Pyruvate [cytosol]
   Genes: lp_3520

64. Phosphatidylglycerol transport via ABC system (n-C12:0, periplasm)
   ATP [cytosol] + H2O [cytosol] + Phosphatidylglycerol (didodecanoyl, n-C12:0) [cytosol] => ADP [cytosol] + H+ [cytosol] + Phosphatidylglycerol (didodecanoyl, n-C12:0) [periplasm] + Phosphate [cytosol]
   Genes: lp_3648

65. Sn-Glycerol 3-phosphate transport via ABC system (periplasm), EC 3.6.3.20
   ATP [cytosol] + Glycerol 3-phosphate [periplasm] + H2O [cytosol] => ADP [cytosol] + Glycerol 3-phosphate [cytosol] + H+ [cytosol] + Phosphate [cytosol]
   Genes: lp_1327 and lp_1325

66. D-galactose transport via ABC system (periplasm), EC 3.6.3.17
   ATP [cytosol] + D-Galactose [periplasm] + H2O [cytosol] => ADP [cytosol] + D-Galactose [cytosol] + H+ [cytosol] + Phosphate [cytosol]

67. Phosphatidylglycerophosphate transport via ABC system (n-C18:0, periplasm)
   ATP [cytosol] + H2O [cytosol] + Phosphatidylglycerophosphate (dioctadecanoyl, n-C18:0) [cytosol] => ADP [cytosol] + H+ [cytosol] + Phosphatidylglycerophosphate (dioctadecanoyl, n-C18:0) [periplasm] + Phosphate [cytosol]
   Genes: lp_3648

68. Adenine transport via proton symport (reversible) (periplasm)
   Adenine [periplasm] + H+ [periplasm] <=> Adenine [cytosol] + H+ [cytosol]
   Genes: lp_0848

69. Phosphatidylglycerophosphate transport via ABC system (n-C18:1, periplasm)
   ATP [cytosol] + H2O [cytosol] + Phosphatidylglycerophosphate (dioctadec-11-enoyl, n-C18:1) [cytosol] => ADP [cytosol] + H+ [cytosol] + Phosphatidylglycerophosphate (dioctadec-11-enoyl, n-C18:1) [periplasm] + Phosphate [cytosol]
   Genes: lp_3648

70. L-glutamate transport via ABC system (periplasm), EC 3.6.3.21
   ATP [cytosol] + L-Glutamate [periplasm] + H2O [cytosol] => ADP [cytosol] + L-Glutamate [cytosol] + H+ [cytosol] + Phosphate [cytosol]
   Genes: lp_0878

71. D-glucose transport via PEP:Pyr PTS (periplasm)
   D-Glucose [periplasm] + Phosphoenolpyruvate [cytosol] => D-Glucose 6-phosphate [cytosol] + Pyruvate [cytosol]
   Genes: lp_3520

72. Phosphatidylglycerophosphate transport via ABC system (n-C14:1, periplasm)
   ATP [cytosol] + H2O [cytosol] + Phosphatidylglycerophosphate (ditetradec-7-enoyl, n-C14:1) [cytosol] => ADP [cytosol] + H+ [cytosol] + Phosphatidylglycerophosphate (ditetradec-7-enoyl, n-C14:1) [periplasm] + Phosphate [cytosol]
   Genes: lp_3648

73. Sn-glycerol-3-phosphoethanolamine transport via ABC system (periplasm)
   ATP [cytosol] + Sn-Glycero-3-phosphoethanolamine [periplasm] + H2O [cytosol] => ADP [cytosol] + Sn-Glycero-3-phosphoethanolamine [cytosol] + H+ [cytosol] + Phosphate [cytosol]
   Genes: lp_1327 and lp_1325

74. Choline transport via proton antiport (periplasm)
   Choline [cytosol] + H+ [periplasm] => Choline [periplasm] + H+ [cytosol]
   Genes: lp_3285

75. Arbutin transport via PEP:Pyr PTS (periplasm)
   Arbutin [periplasm] + Phosphoenolpyruvate [cytosol] => Arbutin 6-phosphate [cytosol] + Pyruvate [cytosol]
   Genes: lp_3527

76. Phosphatidate transport via ABC system (n-C16:0, periplasm)
   ATP [cytosol] + H2O [cytosol] + 1,2-dihexadecanoyl-sn-glycerol 3-phosphate [cytosol] => ADP [cytosol] + H+ [cytosol] + 1,2-dihexadecanoyl-sn-glycerol 3-phosphate [periplasm] + Phosphate [cytosol]
   Genes: lp_3648

77. Sn-glycerol-3-phosphoethanolamine transport via ABC system (periplasm)
   ATP [cytosol] + Sn-Glycero-3-phospho-1-inositol [periplasm] + H2O [cytosol] => ADP [cytosol] + Sn-Glycero-3-phospho-1-inositol [cytosol] + H+ [cytosol] + Phosphate [cytosol]
   Genes: lp_1327 and lp_1325

78. Chitobiose transport via PEP:Pyr PTS (periplasm)
   N,N'-diacetylchitobiose [periplasm] + Phosphoenolpyruvate [cytosol] => Diacetylchitobiose-6-phosphate [cytosol] + Pyruvate [cytosol]
   Genes: lp_0439

79. Phosphatidylglycerophosphate transport via ABC system (n-C16:1, periplasm)
   ATP [cytosol] + H2O [cytosol] + Phosphatidylglycerophosphate (dihexadec-9-enoyl, n-C16:1) [cytosol] => ADP [cytosol] + H+ [cytosol] + Phosphatidylglycerophosphate (dihexadec-9-enoyl, n-C16:1) [periplasm] + Phosphate [cytosol]
   Genes: lp_3648

80. Copper transport out via permease (no H+)
   Cu+ [cytosol] => Cu+ [periplasm]
   Genes: lp_1330 or lp_2262

81. FAD transporter, periplasm
   FAD [cytosol] => FAD [periplasm]
   Genes: lp_1386

82. N-Acetyl-D-galactosamine transport via PEP:Pyr PTS  (periplasm)
   N-Acetyl-D-galactosamine [periplasm] + Phosphoenolpyruvate [cytosol] => N Acetyl D galactosamine 6 phosphate [cytosol] + Pyruvate [cytosol]
   Genes: lp_0586 and lp_2650

83. Na+/myo-inositol symporter (periplasm)
   Myo-Inositol [periplasm] + Sodium [periplasm] => Myo-Inositol [cytosol] + Sodium [cytosol]
   Genes: lp_3563

84. Phosphatidylglycerol transport via ABC system (n-C14:0, periplasm)
   ATP [cytosol] + H2O [cytosol] + Phosphatidylglycerol (ditetradecanoyl, n-C14:0) [cytosol] => ADP [cytosol] + H+ [cytosol] + Phosphatidylglycerol (ditetradecanoyl, n-C14:0) [periplasm] + Phosphate [cytosol]
   Genes: lp_3648

85. Phosphatidylglycerophosphate transport via ABC system (n-C12:0, periplasm)
   ATP [cytosol] + H2O [cytosol] + Phosphatidylglycerophosphate (didodecanoyl, n-C12:0) [cytosol] => ADP [cytosol] + H+ [cytosol] + Phosphatidylglycerophosphate (didodecanoyl, n-C12:0) [periplasm] + Phosphate [cytosol]
   Genes: lp_3648

86. Phosphatidylethanolamine transport via ABC system (n-C16:1, periplasm)
   ATP [cytosol] + H2O [cytosol] + Phosphatidylethanolamine (dihexadec-9enoyl, n-C16:1) [cytosol] => ADP [cytosol] + H+ [cytosol] + Phosphatidylethanolamine (dihexadec-9enoyl, n-C16:1) [periplasm] + Phosphate [cytosol]
   Genes: lp_3648

87. L-lysine transport out via proton antiport (cytoplasm to periplasm)
   H+ [periplasm] + L-Lysine [cytosol] => H+ [cytosol] + L-Lysine [periplasm]
   Genes: lp_1409

88. D-ribose transport via ABC system (periplasm), EC 3.6.3.17
   ATP [cytosol] + H2O [cytosol] + D-Ribose [periplasm] => ADP [cytosol] + H+ [cytosol] + Phosphate [cytosol] + D-Ribose [cytosol]
   Genes: lp_3659

89. Cyanate transport via proton symport (periplasm)
   Cyanate [periplasm] + H+ [periplasm] => Cyanate [cytosol] + H+ [cytosol]
   Genes: lp_0134

90. Cronobetaine outward transport (H+ antiport)
   Crotonobetaine [periplasm] + H+ [periplasm] <=> Crotonobetaine [cytosol] + H+ [cytosol]

91. D-arabinose transport via ABC system (periplasm)
   D Arabinose [periplasm] + ATP [cytosol] + H2O [cytosol] => ADP [cytosol] + D Arabinose [cytosol] + H+ [cytosol] + Phosphate [cytosol]
   Genes: lp_2525

92. D-arabinose transport via proton antiport (periplasm)
   D Arabinose [cytosol] + H+ [periplasm] => D Arabinose [periplasm] + H+ [cytosol]
   Genes: lp_3082

93. Glycine betaine transport via proton symport (periplasm)
   Glycine betaine [periplasm] + H+ [periplasm] => Glycine betaine [cytosol] + H+ [cytosol]
   Genes: lp_3392

94. Glycine betaine transport via proton symport (periplasm)
   Glycine betaine [periplasm] + H+ [periplasm] <=> Glycine betaine [cytosol] + H+ [cytosol]

95. Glycine betaine transport via proton antiport (periplasm)
   Glycine betaine [cytosol] + H+ [periplasm] => Glycine betaine [periplasm] + H+ [cytosol]
   Genes: lp_3285

96. Glycine betaine transport via proton symport (periplasm)
   Glycine betaine [periplasm] + H+ [periplasm] => Glycine betaine [cytosol] + H+ [cytosol]

97. L-arabinose transport via proton antiport (periplasm)
   L-Arabinose [cytosol] + H+ [periplasm] => L-Arabinose [periplasm] + H+ [cytosol]
   Genes: lp_3082

98. L-arabinose transport via ABC system (periplasm), EC 3.6.3.17
   L-Arabinose [periplasm] + ATP [cytosol] + H2O [cytosol] => ADP [cytosol] + L-Arabinose [cytosol] + H+ [cytosol] + Phosphate [cytosol]
   Genes: lp_2525

Genes: lp_2514, lp_3648, lp_3520, lp_0102, lp_2525, lp_3136, lp_3392, lp_2531, lp_3548, lp_3547, lp_0551, lp_0213, lp_0878, lp_1247, lp_2920, lp_0595, lp_1327, lp_1325, lp_0502, lp_3653, lp_3618, lp_3654, lp_0439, lp_1409, lp_1524, lp_0492, lp_2038, lp_1386, lp_3082, lp_3542, lp_3210, lp_0982, lp_3285, lp_0848, lp_3527, lp_1330, lp_2262, lp_0586, lp_2650, lp_3563, lp_3659, lp_0134